Pathway: Biosynthesis of various other secondary metabolites - Yersinia pestis PBM19
KEGG pathway ypw00997
Organism: Yersinia pestis PBM19 (Prokaryotes > Bacteria > Enterobacteria > Yersinia)
Derived from the reference map by orthology, which does not show that the pathway is active here.
Class: Metabolism > Biosynthesis of other secondary metabolites

## Reactions
L-Lysine => N6-Hydroxy-L-lysine. L-Lysine + Oxygen + NADPH + H+ <=> N6-Hydroxy-L-lysine + NADP+ + H2O (R00448, EC 1.14.13.59). Catalysed by lysine N6-hydroxylase: iucD (CH59_870).
N6-Hydroxy-L-lysine => N6-Acetyl-N6-hydroxy-L-lysine. Acetyl-CoA + N6-Hydroxy-L-lysine <=> CoA + N6-Acetyl-N6-hydroxy-L-lysine (R03168, EC 2.3.1.102). Catalysed by acetyl CoA:N6-hydroxylysine acetyl transferase: CH59_872.
N6-Acetyl-N6-hydroxy-L-lysine => N2-Citryl-N6-acetyl-N6-hydroxy-L-lysine. Citrate + N6-Acetyl-N6-hydroxy-L-lysine + ATP <=> N2-Citryl-N6-acetyl-N6-hydroxy-L-lysine + AMP + Diphosphate (R10090, EC 6.3.2.38). Catalysed by N2-citryl-N6-acetyl-N6-hydroxylysine synthase: CH59_873, CH59_874.
N2-Citryl-N6-acetyl-N6-hydroxy-L-lysine => Aerobactin. N2-Citryl-N6-acetyl-N6-hydroxy-L-lysine + N6-Acetyl-N6-hydroxy-L-lysine + ATP <=> Aerobactin + AMP + Diphosphate (R10091, EC 6.3.2.39). Catalysed by aerobactin synthase: CH59_871.
